EMBL GEMs Ardenticatena maritima 110S: Nitrogen metabolism
Organism: Ardenticatena maritima 110S
4 reactions and 4 genes.
The model file names no subsystems; reactions are grouped by the subsystem or pathway that their identifiers have in BiGG, VMH, KEGG or MetaCyc, so a group may be only a fragment of its pathway.

- ATP + CO2 + Ammonium <-> ADP + Carbamoyl phosphate + 2 H+ in the cytosol. Carbamate kinase (EC 2.7.2.2), encoded by WP_054491707.1.
- CO2 + 5,10-Methylenetetrahydrofolate + NADH + Ammonium -> Glycine + NAD+ + 5,6,7,8-Tetrahydrofolate in the cytosol. GLYCL 2 (EC 2.1.2.10), encoded by WP_054492108.1.
- CO2 + H2O <-> Carbonic acid in the cytosol. Carboxylic acid dissociation, encoded by WP_054494295.1.
- 8 H+ + Nitrite + 6 Reduced ferredoxin -> 2 H2O + Ammonium + 6 Oxidized ferredoxin in the cytosol. Ferredoxin-Nitrite Reductase (EC 1.7.7.1), encoded by WP_054494204.1.